One subsystem of SRR9219873.asm1 (Gibbons-Lab/2021_microbiome_course_data), a genome-scale metabolic model of an organism or community that the file does not name: 5 reactions and 5 genes.
The model file names no subsystems; reactions are grouped by the subsystem or pathway that their identifiers have in BiGG, VMH, KEGG or MetaCyc, so a group may be only a fragment of its pathway.

reaction | equation | compartment | EC | gene rule | PMID
Adenosine 5'-phosphosulfate reductase; | Adenosine 5'-phosphosulfate + Reduced thioredoxin => AMP + 2 H+ + Sulfite + Oxidized thioredoxin | cytosol | 1.8.4.10 | k141_121_17 or k141_124_48 or k141_127_6 | -
Adenosine 5  phosphosulfate reductase | Adenosine 5'-phosphosulfate + Glutaredoxin (reduced) => AMP + Glutaredoxin (oxidized) + 2 H+ + Sulfite | cytosol | - | k141_43_83 | -
FMNH2 dependent monooxygenase  pentanesulfonate | Reduced FMN + O2 + Pentanesulfonate => FMN C17H19N4O9P + H2O + H+ + Pentanal + Sulfite | cytosol | - | k141_32_73 | -
FMNH2 dependent monooxygenase | Reduced FMN + O2 + Taurine => Aminoacetaldehyde + FMN C17H19N4O9P + H2O + H+ + Sulfite | cytosol | - | k141_32_73 | -
Aminoacetaldehyde oxidation | Aminoacetaldehyde + H2O + Nicotinamide adenine dinucleotide <=> Glycine + 2 H+ + Nicotinamide adenine dinucleotide - reduced | cytosol | - | - | -

Genes: k141_121_17, k141_124_48, k141_127_6, k141_43_83, k141_32_73

Subsystem: Sulfur metabolism